Pathway: Selenocompound metabolism - Lacticaseibacillus paracasei BD-II
KEGG pathway lcs00450
Organism: Lacticaseibacillus paracasei BD-II (Prokaryotes > Bacteria > Bacilli > Lacticaseibacillus)
Projected from a reference pathway through KEGG orthologs, so not all of it need apply to this organism.
Class: Metabolism > Metabolism of other amino acids

## Reactions
- L-Selenocysteine => L-Alanine + Hydrogen selenide. L-Selenocysteine + Reduced acceptor <=> Hydrogen selenide + L-Alanine + Acceptor (R03599, EC 4.4.1.16). Catalysed by cysteine desulfurase / selenocysteine lyase: LCBD_1382.
- L-Seryl-tRNA(Sec) + Selenophosphoric acid => L-Selenocysteinyl-tRNA(Sec). L-Seryl-tRNA(Sec) + Selenophosphoric acid <=> L-Selenocysteinyl-tRNA(Sec) + Orthophosphate (R08219, EC 2.9.1.1). Catalysed by L-seryl-tRNA(Ser) seleniumtransferase: selA (LCBD_2920).
- L-Selenocystathionine => Selenohomocysteine. L-Selenocystathionine + H2O <=> Selenohomocysteine + Ammonia + Pyruvate (R04941, EC 4.4.1.13). Catalysed by cysteine-S-conjugate beta-lyase: cbl (LCBD_p48), LCBD_0663; cysteine-S-conjugate beta-lyase: LCBD_0297, LCBD_0406, LCBD_0989.
- Selenohomocysteine => L-Selenomethionine. Selenohomocysteine + 5-Methyltetrahydropteroyltri-L-glutamate <=> L-Selenomethionine + Tetrahydropteroyltri-L-glutamate (R09365, EC 2.1.1.14). Catalysed by 5-methyltetrahydropteroyltriglutamate--homocysteine methyltransferase: metE (LCBD_0685).
- L-Selenomethionine => Selenomethionyl-tRNA(Met). ATP + L-Selenomethionine + tRNA(Met) <=> AMP + Diphosphate + Selenomethionyl-tRNA(Met) (R04773, EC 6.1.1.10). Catalysed by methionyl-tRNA synthetase: LCBD_2781.
- Selenite => Hydrogen selenide. Hydrogen selenide + 3 NADP+ + 3 H2O <=> Selenite + 3 NADPH + 5 H+ (R03596, EC 1.8.1.9). Catalysed by thioredoxin reductase (NADPH): trxB (LCBD_1043).
- Methylselenic acid => Methaneselenol. 2 NADPH + 2 H+ + Methylselenic acid <=> 2 NADP+ + 2 H2O + Methaneselenol (R09372, EC 1.8.1.9). Catalysed by thioredoxin reductase (NADPH): trxB.
